Flavonoid, isoflavonoid, and polyphenol metabolism in Helicobacter pylori CCHI 33
Subsystem of AGORA2 Helicobacter pylori CCHI 33, a genome-scale metabolic model of Helicobacter pylori CCHI 33, version 2.01. It holds 12 reactions and 8 genes.
Reactions are grouped by the subsystem they have in other AGORA2 strains.

1. hydroxycinnamoyl-CoA:anthocyanidin 3,5-diglucoside 5-O-glucoside-6-O-hydroxycinnamoyltransferase (HCCOAHCLT)
   Caffeoyl-CoA + Pelargonidin 3,5-di-beta-D-glucoside ⇌ CoA + H+ + Pelargonidin 3-glucoside 5-caffeoylglucoside  (cytoplasm)
   Genes: A608_RS06530

2. hydroxycinnamoyl-CoA:anthocyanidin 3,5-diglucoside 5-O-glucoside-6-O-hydroxycinnamoyltransferase (HCCOAHCMLT)
   Caffeoyl-CoA + Delphinidin 3,5-diglucoside ⇌ CoA + Delphinidin 3-glucoside 5-caffoyl-glucoside + H+  (cytoplasm)
   Genes: A608_RS06530

3. hydroxycinnamoyl-CoA:anthocyanidin 3,5-diglucoside 5-O-glucoside-6-O-hydroxycinnamoyltransferase (HCCOAHCT)
   4-coumaroyl-CoA(4-) + Pelargonidin 3,5-di-beta-D-glucoside ⇌ Pelargonidin 3-O-beta-D-glucoside 5-O-(6-coumaroyl-beta-D-glucoside) + CoA  (cytoplasm)
   Genes: A608_RS06530

4. hydroxycinnamoyl-CoA:anthocyanidin 3,5-diglucoside 5-O-glucoside-6-O-hydroxycinnamoyltransferase (HCLCOAHCT)
   4-coumaroyl-CoA(4-) + Delphinidin 3,5-diglucoside ⇌ Delphinidin 3-O-beta-D-glucoside 5-O-(6-coumaroyl-beta-D-glucoside) + CoA  (cytoplasm)
   Genes: A608_RS06530

5. hydroxycinnamoyl-CoA:anthocyanidin 3,5-diglucoside 5-O-glucoside-6-O-hydroxycinnamoyltransferase (HCMLCOAHCLT)
   Caffeoyl-CoA + Cyanin ⇌ Cyanidin 3-glucoside 5-caffeoylglucoside + CoA + H+  (cytoplasm)
   Genes: A608_RS06530

6. hydroxycinnamoyl-CoA:anthocyanidin 3,5-diglucoside 5-O-glucoside-6-O-hydroxycinnamoyltransferase (HCMLCOAHCT)
   4-coumaroyl-CoA(4-) + Cyanin ⇌ Cyanidin 3-O-beta-D-glucoside 5-O-(6-coumaroyl-beta-D-glucoside) + CoA  (cytoplasm)
   Genes: A608_RS06530

7. Malonyl-CoA:anthranilate N-malonyltransferase (MCOAMT)
   anthranilate + Malonyl-CoA ⇌ CoA + N-Malonylanthranilate  (cytoplasm)
   Genes: A608_RS06240

8. S-adenosyl-L-methionine:16-methoxy-2,3-dihydro-3-hydroxytabersonine N-methyltransferase (MDHHTMT)
   16-Methoxy-2,3-dihydro-3-hydroxytabersonine + S-Adenosyl-L-methionine ⇌ S-Adenosyl-L-homocysteine + Deacetoxyvindoline + H+  (cytoplasm)
   Genes: WP_000062724.1 or A608_RS04680

9. S-Adenosyl-L-methionine:5,7,4-trihydroxyflavone 4-O-methyltransferase (SMTHFMT)
   S-Adenosyl-L-methionine + Apigenin ⇌ Acacetin + S-Adenosyl-L-homocysteine + H+  (cytoplasm)
   Genes: A608_RS05490 or WP_001920811.1

10. (R)-mandelate:NAD+ 2-oxidoreductase (MNDLTOR)
   NAD+ + (R)-Mandelate ⇌ Benzoylformate + H+ + NADH  (cytoplasm)
   Genes: A608_RS08630 or WP_001921069.1

11. (R)-(+)-Citronellal:NAD+ Oxidoreductase (RCTRNLOR)
   H2O + NAD+ + (R)-(+)-Citronellal ⇌ Citronellate + 2 H+ + NADH  (cytoplasm)
   Genes: WP_001921069.1 or A608_RS08630

12. (S)-(-)-Citronellal:NAD+ Oxidoreductase (SCTRNLOR)
   H2O + NAD+ + (S)-3,7-Dimethyloct-6-enal ⇌ Citronellate + 2 H+ + NADH  (cytoplasm)
   Genes: WP_001921069.1 or A608_RS08630